One subsystem of Bifidobacterium adolescentis ATCC 15703 (Lishijiagg/GEM_for_AI_training), a genome-scale metabolic model of Bifidobacterium adolescentis ATCC 15703: 4 reactions and 5 genes.
The model file names no subsystems; reactions are grouped by the subsystem or pathway that their identifiers have in BiGG, VMH, KEGG or MetaCyc, so a group may be only a fragment of its pathway.

1. D-Sorbitol Dehydrogenase (D-Fructose Producing), EC 1.1.1.14, 1.1.1.15
   NAD+ + D-glucitol => D-Fructose + H+ + NADH  (cytosol)
   Genes: 367928.17.peg.338

2. D-Fructose-6-phosphate D-erythrose-4-phosphate-lyase
   D-Fructose 6-phosphate + phosphate => Acetyl phosphate + D-Erythrose 4-phosphate + H2O  (cytosol)
   Genes: 367928.17.peg.735

3. Alpha-galactosidase (EC 3.2.1.22)
   H2O + Mannotriose (beta-1,4) <=> D-Galactose + Melibiose  (cytosol)
   Genes: 367928.17.peg.1637 or 367928.17.peg.1692

4. D-Fructose 1-Phosphate D-Glyceraldehyde-3-Phosphate-Lyase, EC 4.1.2.13
   D-Fructose 1-phosphate <=> Dihydroxyacetone phosphate + D-Glyceraldehyde  (cytosol)
   Genes: 367928.17.peg.65

Genes: 367928.17.peg.338, 367928.17.peg.735, 367928.17.peg.1637, 367928.17.peg.1692, 367928.17.peg.65

Subsystem: Fructose and mannose metabolism